One subsystem of GCA_003315195.1 (dienerlab/2026_strain_course), a genome-scale metabolic model of an organism or community that the file does not name: 6 reactions and 5 genes.

1. 2-Methyl-3-oxopropanoate:NAD+ oxidoreductase (CoA-propanoylating), EC 1.2.1.27
   NAD + CoA + 3-Oxo-2-methylpropanoate -> NADH + CO2 + Propionyl-CoA  (cytosol)
   Genes: QNRV01000001_1_62 or QNRV01000014_1_13 or QNRV01000023_1_28

2. L-Leucine:2-oxoglutarate aminotransferase, EC 2.6.1.6, 2.6.1.42
   2-Oxoglutarate + L-Leucine <-> L-Glutamate + 4MOP  (cytosol)
   Genes: QNRV01000001_1_105 or QNRV01000011_1_45

3. L-Valine:2-oxoglutarate aminotransferase, EC 2.6.1.6, 2.6.1.42
   2-Oxoglutarate + L-Valine <-> L-Glutamate + 3-Methyl-2-oxobutanoate  (cytosol)
   Genes: QNRV01000001_1_105 or QNRV01000011_1_45

4. L-Isoleucine:2-oxoglutarate aminotransferase, EC 2.6.1.6, 2.6.1.42
   2-Oxoglutarate + L-Isoleucine <-> L-Glutamate + 3MOP  (cytosol)
   Genes: QNRV01000001_1_105 or QNRV01000011_1_45

5. 3-Oxopropanoate:NAD+ oxidoreductase (decarboxylating, CoA-acetylating), EC 1.2.1.27
   H2O + NAD + CoA + 3-Oxo-2-methylpropanoate -> H+ + NADH + H2CO3 + Propionyl-CoA  (cytosol)
   Genes: QNRV01000001_1_62 or QNRV01000014_1_13 or QNRV01000023_1_28

6. (S)-Methylmalonate semialdehyde:NAD+ oxidoreductase (CoA-propanoylating), EC 1.2.1.27
   NAD + CoA + (2S)-2-methyl-3-oxopropanoate -> NADH + CO2 + Propionyl-CoA  (cytosol)
   Genes: QNRV01000001_1_62 or QNRV01000014_1_13 or QNRV01000023_1_28

Subsystem: L-valine degradation I